One subsystem of Path2Models BMID000000142809, a genome-scale metabolic model of Actinobacillus suis H91-0380: 24 reactions and 17 genes.
The model assigns no subsystems; reactions are grouped by the KEGG pathway of their KEGG reaction, so a group may be only a fragment of its pathway. Arrows are two-way because the pipeline did not curate directions.

- H2O + L-glutamine zwitterion + 5-phosphoribosyl diphosphate <=> diphosphate(3-) + 5-phosphonato-D-ribosylaminium(1-) + L-glutamate in the intracellular. 5-phosphoribosylamine:diphosphate phospho-alpha-D-ribosyltransferase (glutamate-amidating) (EC 2.4.2.14), encoded by ASU2_02490.
- pyruvate + L-glutamate <=> 2-oxoglutarate + L-alanine zwitterion in the intracellular. L-Alanine:2-oxoglutarate aminotransferase (EC 2.6.1.2), encoded by ASU2_01155.
- H2O + NADP(+) + L-glutamate <=> H(+) + NH4(+) + 2-oxoglutarate + NADPH in the intracellular. L-Glutamate:NADP+ oxidoreductase (deaminating) (EC 1.4.1.13, 1.4.1.2, 1.4.1.3, 1.4.1.4), encoded by ASU2_02515.
- H2O + NAD(+) + L-glutamate <=> H(+) + NADH(2-) + NH4(+) + 2-oxoglutarate in the intracellular. L-glutamate:NAD+ oxidoreductase (deaminating) (EC 1.4.1.2, 1.4.1.3, 1.4.1.4), encoded by ASU2_02515.
- H(+) + NADH(2-) + 2-oxoglutarate + L-glutamine zwitterion <=> NAD(+) + 2 L-glutamate in the intracellular. L-glutamate:NAD+ oxidoreductase (transaminating) (EC 1.4.1.14), encoded by ASU2_02515.
- H(+) + L-glutamine zwitterion + ADP + phosphate <=> NH4(+) + ATP + L-glutamate in the intracellular. L-Glutamate:ammonia ligase (ADP-forming) (EC 6.3.1.2), encoded by ASU2_07480.
- 2 H2O + (S)-1-pyrroline-5-carboxylate + NAD(+) <=> H(+) + NADH(2-) + L-glutamate in the intracellular. (S)-1-pyrroline-5-carboxylate:NAD+ oxidoreductase (EC 1.5.1.-, 1.5.1.12), encoded by ASU2_06595.
- 2 H2O + (S)-1-pyrroline-5-carboxylate + NADP(+) <=> H(+) + NADPH + L-glutamate in the intracellular. (S)-1-pyrroline-5-carboxylate:NADP+ oxidoreductase (EC 1.5.1.12), encoded by ASU2_06595.
- L-glutamine zwitterion + beta-D-fructofuranose 6-phosphate(2-) <=> 2-ammonio-2-deoxy-D-glucopyranose 6-phosphate(1-) + L-glutamate in the intracellular. L-glutamine:D-fructose-6-phosphate isomerase (deaminating) (EC 2.6.1.16), encoded by ASU2_09425 or ASU2_05380 or ASU2_09845.
- H2O + L-glutamine zwitterion <=> NH4(+) + L-glutamate in the intracellular. L-Glutamine amidohydrolase (EC 1.4.1.13, 1.4.7.1, 3.5.1.2, 3.5.1.38, 4.3.3.6, 6.3.5.4, 6.3.5.5), encoded by ASU2_07480.
- H2O + ATP + L-glutamine zwitterion + L-aspartate(1-) <=> H(+) + diphosphate(3-) + AMP + L-asparagine zwitterion + L-glutamate in the intracellular. L-aspartate:L-glutamine amido-ligase (AMP-forming) (EC 6.3.5.4), encoded by ASU2_03750 or ASU2_06450 or ASU2_08165.
- H(+) + diphosphate(3-) + AMP + L-asparagine zwitterion <=> NH4(+) + ATP + L-aspartate(1-) in the intracellular. L-aspartate:ammonia ligase (AMP-forming) (EC 6.3.1.1, 6.3.5.4), encoded by ASU2_08165 or ASU2_03750 or ASU2_06450.
- H(+) + IMP(2-) + L-aspartate(1-) + GTP <=> 2 H(+) + GDP(2-) + N(6)-(1,2-dicarboxylatoethyl)-AMP(4-) + phosphate in the intracellular. IMP:L-aspartate ligase (GDP-forming) (EC 6.3.4.4), encoded by ASU2_01430.
- AMP + fumarate(2-) <=> N(6)-(1,2-dicarboxylatoethyl)-AMP(4-) in the intracellular. N6-(1,2-dicarboxyethyl)AMP AMP-lyase (fumarate-forming) (EC 4.3.2.2), encoded by ASU2_04785.
- NH4(+) + L-aspartate(1-) <=> L-asparagine zwitterion + H2O in the intracellular. L-Asparagine amidohydrolase (EC 3.5.1.1, 3.5.1.38, 3.5.5.4), encoded by ASU2_03750 or ASU2_06450 or ASU2_08165.
- H(+) + diphosphate(3-) + AMP + (N(omega)-L-arginino)succinate(1-) <=> L-citrulline zwitterion + ATP + L-aspartate(1-) in the intracellular. L-Citrulline:L-aspartate ligase (AMP-forming) (EC 6.3.4.5), encoded by ASU2_02475.
- NH4(+) + fumarate(2-) <=> L-aspartate(1-) in the intracellular. L-Aspartate ammonia-lyase (EC 3.5.1.38, 4.3.1.1), encoded by ASU2_05765.
- pyruvate + L-aspartate(1-) <=> L-alanine zwitterion + oxaloacetate in the intracellular. L-alanine:oxaloacetate aminotransferase (EC 2.6.1.12), encoded by ASU2_01155.
- pyruvate + glycine <=> L-alanine zwitterion + glyoxylate in the intracellular. L-Alanine:glyoxylate aminotransferase (EC 2.6.1.44), encoded by ASU2_01155.
- H2O + L-alanine zwitterion + NAD(+) <=> H(+) + NADH(2-) + NH4(+) + pyruvate in the intracellular. L-Alanine:NAD+ oxidoreductase (deaminating) (EC 1.4.1.1), encoded by ASU2_01155.
- 3 H(+) + carbamoyl phosphate(2-) + 2 ADP + phosphate <=> CO(2) + NH4(+) + H2O + 2 ATP in the intracellular. Carbon-dioxide:ammonia ligase (ADP-forming,carbamate-phosphorylating) (EC 6.3.4.16), encoded by ASU2_07175.
- oxaloacetate + L-glutamate <=> 2-oxoglutarate + L-aspartate(1-) in the intracellular. L-Aspartate:2-oxoglutarate aminotransferase (EC 2.6.1.1), encoded by ASU2_01155.
- H(+) + 2-oxoglutarate + L-glutamine zwitterion + NADPH <=> NADP(+) + 2 L-glutamate in the intracellular. L-Glutamate:NADP+ oxidoreductase (transaminating) (EC 1.4.1.13), encoded by ASU2_02515.
- L-argininium(1+) + fumarate(2-) <=> (N(omega)-L-arginino)succinate(1-) in the intracellular. 2-(Nomega-L-arginino)succinate arginine-lyase (fumarate-forming) (EC 4.3.2.1), encoded by ASU2_00805.

Subsystem: Alanine, aspartate and glutamate metabolism